One subsystem of . (ModelSEED/MicrobiomeNotebooks), a genome-scale metabolic model of Anaerofustis stercorihominis DSM 17244: 4 reactions and 16 genes.
The model file names no subsystems; reactions are grouped by the subsystem or pathway that their identifiers have in BiGG, VMH, KEGG or MetaCyc, so a group may be only a fragment of its pathway.

reaction | equation | compartment | EC | gene rule | PMID
aldose reductase (methylglyoxal) | NADPH + H+ + 2-Oxopropanal <-> NADP + Acetol | cytosol | 1.1.1.- | HBFGKM_05560 or HBFGKM_06495 or HBFGKM_09740 | -
Propane-1,3-diol:NAD+ 1-oxidoreductase | NADH + H+ + Propanal <-> NAD + Optal | cytosol | 1.1.1.1, 1.1.1.202 | HBFGKM_03315 or HBFGKM_03935 or HBFGKM_05115 or HBFGKM_05480 or HBFGKM_05555 or HBFGKM_06485 or HBFGKM_09435 | -
2-oxobutanoate:ferredoxin 2-oxidoreductase (CoA-propanoylating) | CoA + 2-Oxobutyrate + 2 Oxidizedferredoxin -> CO2 + H+ + Propionyl-CoA + 2 Reducedferredoxin | cytosol | 1.2.7.1, 1.2.7.2 | HBFGKM_02385 or HBFGKM_09300 or (HBFGKM_07405 and HBFGKM_07400 and HBFGKM_07415 and HBFGKM_07410) | -
1-aminocyclopropane-1-carboxylate aminohydrolase (isomerizing) | NH3 + 2-Oxobutyrate -> 1-Aminocyclopropane-1-carboxylate + H2O | cytosol | 3.5.99.7, 4.1.99.4- | - | -

Subsystem: Propanoate metabolism